AGORA 1.03 Enterobacter cloacae EcWSU1: Nucleotide salvage pathway
Organism: Enterobacter cloacae EcWSU1
4 reactions and 4 genes.

1. Adenine Phosphoribosyltransferase, EC 2.4.2.7, 2.4.2.8
   Adenine + 5-Phospho-alpha-D-ribose 1-diphosphate → AMP + Diphosphate  (cytosol)
   Genes: g.23417.CDS.414

2. Guanine Phosphoribosyltransferase, EC 2.4.2.22, 2.4.2.7, 2.4.2.8
   Guanine + 5-Phospho-alpha-D-ribose 1-diphosphate → GMP + Diphosphate  (cytosol)
   Genes: g.23417.CDS.395 or g.23417.CDS.609

3. Hypoxanthine Phosphoribosyltransferase (Hypoxanthine), EC 2.4.2.8
   Hypoxanthine + 5-Phospho-alpha-D-ribose 1-diphosphate → IMP + Diphosphate  (cytosol)
   Genes: g.23417.CDS.395

4. uracil phosphoribosyltransferase, EC 2.4.2.9
   5-Phospho-alpha-D-ribose 1-diphosphate + uracil → Diphosphate + UMP  (cytosol)
   Genes: g.23417.CDS.3528 and unknown gene

Genes: g.23417.CDS.414, g.23417.CDS.395, g.23417.CDS.609, g.23417.CDS.3528